Cardiolipin Biosynthesis CL(13:0/13:0/a-15:0/25:0) (SMP0225277, PW226971)

Organism: Homo sapiens
Category: Metabolite Pathway / Metabolic

Description:
Cardiolipin (CL) is an important component of the inner mitochondrial membrane where it constitutes about 20% of the total lipid composition. It is essential for the optimal function of numerous enzymes that are involved in mitochondrial energy metabolism (Wikipedia). Cardiolipin biosynthesis occurs mainly in the mitochondria, but there also exists an alternative synthesis route for CDP-diacylglycerol that takes place in the endoplasmic reticulum. This second route may supplement this pathway. All membrane-localized enzymes are coloured dark green in the image. First, dihydroxyacetone phosphate (or glycerone phosphate) from glycolysis is used by the cytosolic enzyme glycerol-3-phosphate dehydrogenase [NAD(+)] to synthesize sn-glycerol 3-phosphate. Second, the mitochondrial outer membrane enzyme glycerol-3-phosphate acyltransferase esterifies an acyl-group to the sn-1 position of sn-glycerol 3-phosphate to form 1-acyl-sn-glycerol 3-phosphate (lysophosphatidic acid or LPA). Third, the enzyme 1-acyl-sn-glycerol-3-phosphate acyltransferase converts LPA into phosphatidic acid (PA or 1,2-diacyl-sn-glycerol 3-phosphate) by esterifying an acyl-group to the sn-2 position of the glycerol backbone. PA is then transferred to the inner mitochondrial membrane to continue cardiolipin synthesis. Fourth, magnesium-dependent phosphatidate cytidylyltransferase catalyzes the conversion of PA into CDP-diacylglycerol. Fifth, CDP-diacylglycerol--glycerol-3-phosphate 3-phosphatidyltransferase synthesizes phosphatidylglycerophosphate (PGP). Sixth, phosphatidylglycerophosphatase and protein-tyrosine phosphatase dephosphorylates PGP to form phosphatidylglycerol (PG). Last, cardiolipin synthase catalyzes the synthesis of cardiolipin by transferring a phosphatidyl group from a second CDP-diacylglycerol to PG. It requires a divalent metal cation cofactor.

Reactions among these elements:
1. Dihydroxyacetone phosphate + NADH => Glycerol 3-phosphate + NAD; catalyst: Glycerol-3-phosphate dehydrogenase [NAD(+)], cytoplasmic (GPD1)

Proteins:
Glycerol-3-phosphate dehydrogenase [NAD(+)], cytoplasmic (GPD1, P21695); 1-Acyl-sn-glycerol-3-phosphate acyltransferase epsilon (AGPAT5, Q9NUQ2); Phosphatidate cytidylyltransferase 2 (CDS2, O95674); CDP-diacylglycerol--glycerol-3-phosphate 3-phosphatidyltransferase, mitochondrial (PGS1, Q32NB8); Phosphatidylglycerophosphatase and protein-tyrosine phosphatase 1 (PTPMT1, Q8WUK0); Cardiolipin synthase (CRLS1, Q9UJA2); Glycerol-3-phosphate acyltransferase

Genes in the diagram:
GPAM

Metabolites:
Coenzyme A; Cytidine monophosphate; Cytidine triphosphate; Dihydroxyacetone phosphate; Glycerol 3-phosphate; Hydrogen Ion; NAD; NADH; PG(16:0/16:0); Phosphate; Pyrophosphate; Tridecanoyl-CoA; Water

References:
PMID 16678169, PMID 21173190, PMID 22409430, PMID 18238778, PMID 16460752, PMID 24549054, PMID 7772607, PMID 14702039, PMID 17974005